Reactions with no subsystem in an organism or community that the file does not name
Subsystem of SRR9220490.asm1 (Gibbons-Lab/2021_microbiome_course_data), a genome-scale metabolic model of an organism or community that the file does not name. It holds 56 reactions and 49 genes.

1. Aryl alcohol dehydrogenase (AALDH)
   NADH + Phenylacetaldehyde <-> NAD+ + Phenylethyl alcohol  (cytosol)
   Genes: k141_14_3

2. Acyl-CoA dehydrogenase (decanoyl-CoA) (ACOAD4), EC 1.3.99.3
   Decanoyl-CoA (n-C10:0CoA) + NAD+ -> Trans-Dec-2-enoyl-CoA + H+ + NADH  (cytosol)
   Genes: k141_83_113

3. Acyl-CoA dehydrogenase (dodecanoyl-CoA) (ACOAD5)
   Dodecanoyl-CoA (n-C12:0CoA) + NAD+ -> Trans-Dodec-2-enoyl-CoA + H+ + NADH  (cytosol)
   Genes: k141_83_113

4. Aconitase I (ACONTa_1)
   Citrate <-> Cis-Aconitate + H2O  (cytosol)
   Genes: k141_73_23

5. Aconitase II (ACONTb_1)
   Cis-Aconitate + H2O <-> Isocitrate  (cytosol)
   Genes: k141_73_23

6. Phosphoadenylyl selenate reductase  thioredoxin (ADSELR)
   3'-Phosphoadenylylselenate + Reduced thioredoxin -> 2 H+ + Adenosine 3',5'-bisphosphate + Selenite + Oxidized thioredoxin  (cytosol)
   Genes: k141_120_16 or k141_122_24 or k141_162_41

7. Phosphoribosylaminoimidazole carboxylase (AIRCra)
   5-amino-1-(5-phospho-D-ribosyl)imidazole + ATP + CO2 + H2O -> 5-Carboxyamino-1-(5-phospho-D-ribosyl)imidazole + ADP + 2 H+ + Phosphate  (cytosol)
   Genes: k141_95_48

8. Phosphoribosylaminoimidazole carboxymutase (AIRCrb)
   5-Carboxyamino-1-(5-phospho-D-ribosyl)imidazole -> 5-amino-1-(5-phospho-D-ribosyl)imidazole-4-carboxylate  (cytosol)
   Genes: k141_95_47

9. Anthranilate synthase (NH3) (ANSN)
   Chorismate + Ammonia -> Anthranilate + H2O + Pyruvate  (cytosol)
   Genes: k141_125_23 and k141_179_89

10. Pyruvate acetaldehydetransferase (decarboxylating) (ACLSa_1)
   2 H+ + Pyruvate + Thiamine diphosphate -> 2-(alpha-Hydroxyethyl)thiamine diphosphate + CO2  (cytosol)
   Genes: k141_120_4 and k141_73_60 and k141_97_107

11. 2-aceto-2-hydroxybutanoate synthase (ACHBS2)
   2-(alpha-Hydroxyethyl)thiamine diphosphate + 2-Oxobutanoate -> (S)-2-Aceto-2-hydroxybutanoate + H+ + Thiamine diphosphate  (cytosol)
   Genes: k141_120_4 and k141_73_60 and k141_97_107

12. PDC
   2-(alpha-Hydroxyethyl)thiamine diphosphate <-> Acetaldehyde + Thiamine diphosphate  (cytosol)

13. Biomass reaction (Growth)
   0.000223 10-Formyltetrahydrofolate + 0.513689 L-Alanine + 0.000223 S-Adenosyl-L-methionine + 0.295792 L-Arginine + 0.241055 L-Asparagine + 0.241055 L-Aspartate + 54.1248 ATP + 0.005205 Calcium + 0.005205 Chloride + 0.000576 CoA + 0.0001 Co2+ + 0.133508 CTP + 0.000709 Copper + 0.09158 L-Cysteine + 0.026166 DATP + 0.027017 DCTP + 0.027017 DGTP + 0.026166 DTTP + 0.000223 FAD + 0.006715 Fe2+ + 0.007808 Iron (Fe3+) + 0.26316 L-Glutamine + 0.26316 L-Glutamate + 0.612638 Glycine + 0.215096 GTP + 48.6015 H2O + 0.094738 L-Histidine + 0.290529 L-Isoleucine + 0.195193 Potassium + 0.450531 L-Leucine + 0.343161 L-Lysine + 0.153686 L-Methionine + 0.008675 Magnesium + 0.000223 5,10-Methylenetetrahydrofolate + 0.000691 Manganese + 0.0001 Menaquinol 8 + 0.001831 NAD+ + 0.000447 NADP+ + 0.185265 L-Phenylalanine + 0.221055 L-Proline + 0.000223 Pyridoxal 5'-phosphate + 0.000223 Riboflavin C17H20N4O6 + 0.215792 L-Serine + 0.004338 Sulfate + 0.000223 5,6,7,8-Tetrahydrofolate + 0.000223 Thiamine diphosphate + 0.253687 L-Threonine + 0.056843 L-Tryptophan + 0.137896 L-Tyrosine + 0.1 Undecaprenyl-diphospho-N-acetylmuramoyl-(N-acetylglucosamine)-L-ala-D-glu-meso-2,6-diaminopimeloyl-D-ala-D-ala + 0.144104 UTP + 0.423162 L-Valine + 0.000341 Zinc -> 53.95 ADP + 53.95 H+ + 53.9457 Phosphate + 0.773903 Diphosphate  (cytosol)

14. Acetolactate synthase (ACLSb_1)
   2-(alpha-Hydroxyethyl)thiamine diphosphate + Pyruvate -> (S)-2-Acetolactate + H+ + Thiamine diphosphate  (cytosol)
   Genes: k141_120_4 and k141_73_60 and k141_97_107

15. L-alanine dehydrogenase (ALAD_L2)
   2 H+ + NADH + Ammonia + Pyruvate -> L-Alanine + H2O + NAD+  (cytosol)
   Genes: k141_106_113

16. L-asparaginase (ASNN_1)
   L-Asparagine + H2O -> L-Aspartate + H+ + Ammonia  (cytosol)
   Genes: k141_94_150

17. L-aspartate oxidase (deaminating; oxaloacetate) (ASPO5_2)
   L-Aspartate + H2O + O2 -> Hydrogen peroxide + H+ + Ammonia + Oxaloacetate  (cytosol)
   Genes: k141_162_33

18. Catalase  periplasm (CATpp)
   2 Hydrogen peroxide -> 2 H2O + O2  (periplasm)
   Genes: k141_179_167

19. Carbamate kinase (CBMK4)
   ATP + CO2 + Ammonia -> ADP + Carbamoyl phosphate + H+  (cytosol)
   Genes: k141_122_2

20. CTP synthase (NH3) (CTPS1_2)
   ATP + Ammonia + UTP -> ADP + CTP + H+ + Phosphate  (cytosol)
   Genes: k141_45_124

21. Cyanate aminohydrolase (CYNTAH_1)
   Cyanate + 2 H+ + Bicarbonate -> 2 CO2 + Ammonia  (cytosol)
   Genes: k141_83_28

22. Dihydromonapterin reductase (DHMPTRx)
   Dihydromonapterin + H+ + NADH -> NAD+ + Tetrahydromonapterin  (cytosol)
   Genes: k141_166_20

23. Diaminohydroxyphosphoribosylaminopyrimidine deaminase (DHPPDA_2)
   2 5 Diamino 6 hydroxy 4 5 phosphoribosylamino pyrimidine + H2O -> 5-Amino-6-(5'-phosphoribosylamino)uracil + Ammonia  (cytosol)
   Genes: k141_118_26

24. FGFT
   N2-Formyl-N1-(5-phospho-D-ribosyl)glycinamide + 2 H+ + 5,6,7,8-Tetrahydrofolate -> N1-(5-Phospho-D-ribosyl)glycinamide + H2O + 5,10-Methenyltetrahydrofolate  (cytosol)
   Genes: k141_179_49 or k141_97_219

25. Flavodoxin reductase (NADPH) (FLDR), EC 1.19.1.1
   Flavodoxin (oxidized) - obsolete + H+ + NADPH -> Flavodoxin (reduced) - obsolete + NADP+  (cytosol)
   Genes: (k141_101_76 and k141_166_107) or (k141_101_76 and k141_51_59)

26. Carboxylic acid dissociation (H2CO3D2)
   H+ + Bicarbonate <-> Carbonic acid  (cytosol)
   Genes: none (spontaneous)

27. Histidinol dehydrogenase (HISTDa_1)
   L-Histidinol + NAD+ -> 2 H+ + L-Histidinal + NADH  (cytosol)
   Genes: k141_68_120

28. Histidinal dehydrogenase (HISTDb_1)
   H2O + L-Histidinal + NAD+ -> H+ + L-Histidine + NADH  (cytosol)
   Genes: k141_68_120

29. Hydroxymethylbilane synthase (HMBS_1)
   H2O + 4 Porphobilinogen -> 4 H+ + Hydroxymethylbilane + 4 Ammonia  (cytosol)
   Genes: k141_120_37

30. 2--hydroxyphenylacetate hydroxylase (HPHACA)
   2-Hydroxyphenylacetate + H+ + NADH + O2 -> H2O + Homogentisate + NAD+  (cytosol)

31. Malolactic enzyme (MALLAC)
   H+ + L-Malate -> CO2 + L-Lactate  (cytosol)
   Genes: k141_14_4

32. 2C-methyl-D-erythritol 2,4 cyclodiphosphate dehydratase (FRDX) (MECDPDH3_syn)
   2-C-methyl-D-erythritol 2,4-cyclodiphosphate + 2 Reduced ferredoxin + H+ -> 2 Oxidized ferredoxin + 1-hydroxy-2-methyl-2-(E)-butenyl 4-diphosphate + H2O  (cytosol)
   Genes: k141_97_238

33. NADH peroxidase (NADHPO), EC 1.11.1.1
   Hydrogen peroxide + H+ + NADH -> 2 H2O + NAD+  (cytosol)
   Genes: k141_45_52 or (k141_166_50 and k141_166_51)

34. NADH oxidase (NOX), EC 1.6.3.1, 1.6.3.3
   H+ + NADH + O2 -> Hydrogen peroxide + NAD+  (cytosol)
   Genes: k141_166_51 or k141_45_52

35. Phosphonate hydrogenase (periplasm) (PPTHpp)
   H2O + Phosphonate -> Hydrogen + Phosphate  (periplasm)
   Genes: k141_115_10

36. Prenyl transferase (PREN)
   Farnesyl diphosphate + 4 Isopentenyl diphosphate -> All-trans-Heptaprenyl diphosphate + 4 Diphosphate  (cytosol)
   Genes: k141_154_213

37. L-threonine deaminase (THRD_L_1)
   L-Threonine -> 2-Oxobutanoate + H+ + Ammonia  (cytosol)
   Genes: k141_120_8

38. Thymidine kinase GTPThymidine (TMDK2)
   GTP + Thymidine -> DTMP + GDP + H+  (cytosol)
   Genes: k141_70_59

39. Tryptophan synthase (TRPS3_1)
   C'-(3-Indolyl)-glycerol 3-phosphate -> Glyceraldehyde 3-phosphate + Indole  (cytosol)
   Genes: k141_70_81 and k141_70_82

40. Tryptophan synthase (TRPS2_1)
   Indole + L-Serine <-> H2O + L-Tryptophan  (cytosol)
   Genes: k141_70_81 and k141_70_82

41. Aromatic amino acid aminotransferase phenylalanine (araphe3)
   Indolepyruvate + L-Phenylalanine <-> Phenylpyruvate + L-Tryptophan  (cytosol)
   Genes: k141_166_45

42. Aromatic amino acid aminotransferase phenylalanine (araphe1)
   4-Methyl-2-oxopentanoate + L-Phenylalanine <-> L-Leucine + Phenylpyruvate  (cytosol)
   Genes: k141_166_45

43. Aromatic amino acid aminotransferase tryptophan (aratry1)
   4-Methyl-2-oxopentanoate + L-Tryptophan <-> Indolepyruvate + L-Leucine  (cytosol)
   Genes: k141_166_45

44. Aromatic amino acid aminotransferase tryptophan (aratry2)
   (S)-3-Methyl-2-oxopentanoate + L-Tryptophan <-> L-Isoleucine + Indolepyruvate  (cytosol)
   Genes: k141_166_45

45. Aromatic amino acid aminotransferase phenylalanine (araphe2)
   (S)-3-Methyl-2-oxopentanoate + L-Phenylalanine <-> L-Isoleucine + Phenylpyruvate  (cytosol)
   Genes: k141_166_45

46. Aromatic amino acid aminotransferase tyrosine (aratyr2)
   (S)-3-Methyl-2-oxopentanoate + L-Tyrosine <-> 3-(4-Hydroxyphenyl)pyruvate + L-Isoleucine  (cytosol)
   Genes: k141_166_45

47. Aromatic amino acid aminotransferase tyrosine (aratyr1)
   4-Methyl-2-oxopentanoate + L-Tyrosine <-> 3-(4-Hydroxyphenyl)pyruvate + L-Leucine  (cytosol)
   Genes: k141_166_45

48. Aromatic amino acid aminotransferase tyrosine (aratyr3)
   Phenylpyruvate + L-Tyrosine <-> 3-(4-Hydroxyphenyl)pyruvate + L-Phenylalanine  (cytosol)
   Genes: k141_166_45

49. Aromatic amino acid aminotransferase tyrosine (aratyr4)
   Indolepyruvate + L-Tyrosine <-> 3-(4-Hydroxyphenyl)pyruvate + L-Tryptophan  (cytosol)
   Genes: k141_166_45

50. Phosphoadenylyl selenate reductase  glutaredoxin (ADSELR2)
   3'-Phosphoadenylylselenate + Glutaredoxin (reduced) -> Glutaredoxin (oxidized) + 2 H+ + Adenosine 3',5'-bisphosphate + Selenite  (cytosol)
   Genes: k141_132_61

51. Glutaredoxin reductase (GRXR), EC 1.8.4.2
   Glutaredoxin (oxidized) + 2 Reduced glutathione -> Glutaredoxin (reduced) + Oxidized glutathione  (cytosol)
   Genes: k141_106_61 or k141_132_61 or k141_13_88 or k141_94_83

52. Glutamine synthetase (GLNS_1)
   ATP + L-Glutamate + Ammonia -> ADP + L-Glutamine + Phosphate  (cytosol)
   Genes: k141_101_17

53. Glutaminase (GLUN_1)
   L-Glutamine + H2O -> L-Glutamate + H+ + Ammonia  (cytosol)
   Genes: k141_106_162

54. Glutamyl tRNA synthetase (GLUTRS_2)
   ATP + L-Glutamate + TRNA (Glu) -> AMP + L-Glutamyl-tRNA(Glu) + Diphosphate  (cytosol)
   Genes: k141_97_130

55. Glycine oxidoreductase (NADH) (GOR1)
   Glyoxylate + 2 H+ + NADH + Ammonia -> Glycine + H2O + NAD+  (cytosol)
   Genes: k141_106_113

56. Glycine oxidase (GOX)
   Glycine + H2O + O2 -> Glyoxylate + Hydrogen peroxide + H+ + Ammonia  (cytosol)
   Genes: k141_29_17